Glyoxylate and dicarboxylate metabolism in an organism or community that the file does not name
Subsystem of Vibrionaceae_NWS_MAG_00017_testmultiplegenomes (TheMEMOLab/SalmonMicrobialGenomeAtlas_SMGA), a genome-scale metabolic model of an organism or community that the file does not name. It holds 6 reactions and 6 genes.
The model file names no subsystems; reactions are grouped by the subsystem or pathway that their identifiers have in BiGG, VMH, KEGG or MetaCyc, so a group may be only a fragment of its pathway.

1. 4 hydroxy 2 oxoglutarate glyoxylate lyase pyruvate forming, EC 4.1.3.16, 4.1.3.42
   4 Hydroxy 2 oxoglutarate ⇌ Pyruvate + Glyoxylate  (cytosol)
   Genes: Vibrionaceae_NWS_MAG_00017__testmultiplegenomes.RAST.CDS.3041 and Vibrionaceae_NWS_MAG_00017__testmultiplegenomes.RAST.CDS.3041

2. isocitrate glyoxylate lyase succinate forming, EC 4.1.3.1
   Isocitrate → Glyoxylate + Succinate  (cytosol)
   Genes: Vibrionaceae_NWS_MAG_00017__testmultiplegenomes.RAST.CDS.1955

3. 10 Formyltetrahydrofolate amidohydrolase, EC 3.5.1.10
   H2O + 10-Formyltetrahydrofolate → H+ + Formate + 5,6,7,8-Tetrahydrofolate  (cytosol)
   Genes: Vibrionaceae_NWS_MAG_00017__testmultiplegenomes.RAST.CDS.1794

4. Formate NAD plus oxidoreductase, EC 1.17.1.9, 1.2.1.2
   NAD+ + Formate → CO2 + NADH  (cytosol)
   Genes: Vibrionaceae_NWS_MAG_00017__testmultiplegenomes.RAST.CDS.2027

5. 2 Phosphoglycolate phosphohydrolase, EC 3.1.3.18
   H2O + 2-Phosphoglycolate → Phosphate + Glycolate  (cytosol)
   Genes: Vibrionaceae_NWS_MAG_00017__testmultiplegenomes.RAST.CDS.1514

6. 3 Hydroxybutanoyl CoA NADP plus oxidoreductase, EC 1.1.1.36
   NADP+ + 3hbcoa_R ⇌ H+ + NADPH + Acetoacetyl-CoA  (cytosol)
   Genes: Vibrionaceae_NWS_MAG_00017__testmultiplegenomes.RAST.CDS.136

Genes: Vibrionaceae_NWS_MAG_00017__testmultiplegenomes.RAST.CDS.3041, Vibrionaceae_NWS_MAG_00017__testmultiplegenomes.RAST.CDS.1955, Vibrionaceae_NWS_MAG_00017__testmultiplegenomes.RAST.CDS.2027, Vibrionaceae_NWS_MAG_00017__testmultiplegenomes.RAST.CDS.1794, Vibrionaceae_NWS_MAG_00017__testmultiplegenomes.RAST.CDS.1514, Vibrionaceae_NWS_MAG_00017__testmultiplegenomes.RAST.CDS.136